Citric acid cycle in Klebsiella pneumoniae 1162281
Subsystem of AGORA2 Klebsiella pneumoniae 1162281, a genome-scale metabolic model of Klebsiella pneumoniae 1162281, version 2.01. It holds 26 reactions and 39 genes.
Reactions are grouped by the subsystem they have in other AGORA2 strains.

1. aconitase (half-reaction A, Citrate hydro-lyase) (ACONTa), EC 4.2.1.3
   Citrate <-> cis-Aconitate + Water  (cytoplasm)
   Genes: kp1162281_RS18825 or (kp1162281_RS15575 and unknown gene)
   MetaNetX MNXR443

2. aconitase (half-reaction B, Isocitrate hydro-lyase) (ACONTb), EC 4.2.1.3
   cis-Aconitate + Water <-> Isocitrate  (cytoplasm)
   Genes: kp1162281_RS18825 or (kp1162281_RS15575 and unknown gene)
   MetaNetX MNXR30609

3. isocitrate dehydrogenase NAD irreversible (ICDHxi)
   Isocitrate + Nicotinamide adenine dinucleotide -> 2-Oxoglutarate + Carbon dioxide + Nicotinamide adenine dinucleotide - reduced  (cytoplasm)

4. 2-oxoglutarate dehydrogenase (r0163c), EC 1.2.4.2
   2-Oxoglutarate + proton + Thiamine diphosphate -> 3-Carboxy-1-hydroxypropyl-ThPP + Carbon dioxide  (cytoplasm)
   Genes: 1037908.3.2797_11.peg or 1037908.3.2798_12.peg
   MetaNetX MNXR70375

5. 3-Carboxy-1-hydroxypropyl-ThPP:lipoamide (3CARLPDH), EC 1.2.4.2
   3-Carboxy-1-hydroxypropyl-ThPP + lipoamide <-> S-Succinyldihydrolipoamide + Thiamine diphosphate  (cytoplasm)
   Genes: 1037908.3.2797_11.peg or 1037908.3.2798_12.peg
   MetaNetX MNXR79613

6. Isocitrate Dehydrogenase (NADP) (ICDHy), EC 1.1.1.42
   Isocitrate + Nicotinamide adenine dinucleotide phosphate -> 2-Oxoglutarate + Carbon dioxide + Nicotinamide adenine dinucleotide phosphate - reduced  (cytoplasm)
   Genes: 1037908.3.3361_7.peg

7. Isocitrate lyase (ICL), EC 4.1.3.1
   Isocitrate -> glyoxylate + Succinate  (cytoplasm)
   Genes: 1037908.3.496_41.peg
   MetaNetX MNXR31733

8. succinate dehydrogenase (SUCD1i)
   Flavin adenine dinucleotide oxidized + Succinate -> Flavin adenine dinucleotide reduced + Fumarate  (cytoplasm)

9. fumarate reductase (FRD2), EC 1.3.99.1
   Fumarate + Menaquinol 8 -> Menaquinone 8 + Succinate  (cytoplasm)
   Genes: 1037908.3.352_23.peg or 1037908.3.353_24.peg or 1037908.3.354_26.peg
   MetaNetX MNXR26704

10. Malate dehydrogenase (menaquinone 8 as acceptor) (MDH3), EC 1.1.5.4
   L-malate + Menaquinone 8 -> Menaquinol 8 + Oxaloacetate  (cytoplasm)
   Genes: 1037908.3.1463_40.peg
   MetaNetX MNXR26688

11. Malate Dehydrogenase (MDH), EC 1.1.1.299, 1.1.1.37
   L-malate + Nicotinamide adenine dinucleotide <-> proton + Nicotinamide adenine dinucleotide - reduced + Oxaloacetate  (cytoplasm)
   Genes: 1037908.3.1161_38.peg or 1037908.3.4324_38.peg
   Rhea 21435; KEGG R00342; MetaNetX MNXR101439

12. ITP oxaloacetate carboxy lyase adding ITP phosphoenolpyruvate forming, irreversible (OAACLi)
   ITP(3-) + Oxaloacetate -> Carbon dioxide + IDP(3-) + Phosphoenolpyruvate  (cytoplasm)
   Genes: WP_004188117.1 or kp1162281_RS08810

13. Oxaloacetate synthase, reversible (OAASr), EC 2.3.3.1, 2.3.3.3, 4.1.3.7
   Citrate + Coenzyme A + proton <-> Acetyl-CoA + Water + Oxaloacetate  (cytoplasm)
   Genes: 1037908.3.2596.peg or 1037908.3.2792.peg
   MetaNetX MNXR1298

14. phosphoenolpyruvate carboxykinase (PPCK), EC 4.1.1.49
   ATP + Oxaloacetate -> ADP + Carbon dioxide + Phosphoenolpyruvate  (cytoplasm)
   Genes: kp1162281_RS10075 or kp1162281_RS00620

15. succinate dehydrogenase (irreversible) (menaquinone8) (SUCDimq)
   Menaquinone 8 + Succinate -> Fumarate + Menaquinol 8  (cytoplasm)
   Genes: 1037908.3.2793_29.peg or 1037908.3.2794_33.peg or 1037908.3.351_27.peg

16. fumarate reductase (FRD3), EC 1.3.99.1
   2-Demethylmenaquinol 8 + Fumarate -> 2-Demethylmenaquinone 8 + Succinate  (cytoplasm)
   Genes: 1037908.3.352_23.peg or 1037908.3.353_24.peg or 1037908.3.354_26.peg
   MetaNetX MNXR69006

17. succinate dehydrogenase (irreversible) (SUCDi), EC 1.3.5.2
   Ubiquinone-8 + Succinate -> Fumarate + Ubiquinol-8  (cytoplasm)
   Genes: 1037908.3.2793_29.peg or 1037908.3.2794_33.peg or 1037908.3.351_27.peg
   MetaNetX MNXR69008

18. fumarate reductase (FRD7), EC 1.3.99.1
   Fumarate + Ubiquinol-8 -> Ubiquinone-8 + Succinate  (cytoplasm)

19. succinyl-CoA synthetase (ADP-forming) (SUCOAS), EC 6.2.1.5
   ATP + Coenzyme A + Succinate <-> ADP + hydrogenphosphate + Succinyl-CoA  (cytoplasm)
   Genes: 1037908.3.2799_21.peg or 1037908.3.2800_20.peg
   MetaNetX MNXR4958

20. succinyl-CoA:enzyme N6-(dihydrolipoyl)lysine S-succinyltransferase, irreversible (r0556ci)
   dihydrolipoamide + Succinyl-CoA -> S-Succinyldihydrolipoamide + Coenzyme A  (cytoplasm)
   Genes: 1037908.3.2797_11.peg or 1037908.3.2798_12.peg

21. Fumarase (FUM), EC 4.2.1.2
   Fumarate + Water <-> L-malate  (cytoplasm)
   Genes: 1037908.3.3641_35.peg or 1037908.3.4556_36.peg or 1037908.3.4557_34.peg
   Rhea 12463; KEGG R01082; MetaNetX MNXR99705

22. (S)-Malate:FAD oxidoreductase, irreversible (MALFADOi)
   Flavin adenine dinucleotide oxidized + L-malate -> Flavin adenine dinucleotide reduced + Oxaloacetate  (cytoplasm)
   Genes: kp1162281_RS18905 or WP_002912994.1 or kp1162281_RS07555 or WP_017880179.1

23. Malate dehydrogenase (ubiquinone 8 as acceptor) (MDH2), EC 1.1.5.4
   L-malate + Ubiquinone-8 -> Oxaloacetate + Ubiquinol-8  (cytoplasm)
   Genes: 1037908.3.1463_40.peg
   MetaNetX MNXR69427

24. malic enzyme (NAD) (ME1), EC 1.1.1.38
   L-malate + Nicotinamide adenine dinucleotide -> Carbon dioxide + Nicotinamide adenine dinucleotide - reduced + Pyruvate  (cytoplasm)
   Genes: WP_002906125.1 or kp1162281_RS20015
   MetaNetX MNXR3470

25. Citrate Lyase (CITL), EC 4.1.3.6
   Citrate -> Acetate + Oxaloacetate  (cytoplasm)
   Rhea 10763; KEGG R00362; MetaNetX MNXR96731

26. succinate dehyrdogenase (SUCD4), EC 1.3.99.1
   Flavin adenine dinucleotide reduced + Ubiquinone-8 <-> Flavin adenine dinucleotide oxidized + Ubiquinol-8  (cytoplasm)
   Genes: ((kp1162281_RS14435 or kp1162281_RS01830) and (kp1162281_RS14430 or WP_004179067.1 or kp1162281_RS01825)) or kp1162281_RS14420 or kp1162281_RS14425
   MetaNetX MNXR84240

Genes: 1037908.3.2797_11.peg, 1037908.3.2798_12.peg, kp1162281_RS18825, kp1162281_RS15575, 1037908.3.352_23.peg, 1037908.3.353_24.peg, 1037908.3.354_26.peg, 1037908.3.3641_35.peg, 1037908.3.4556_36.peg, 1037908.3.4557_34.peg, 1037908.3.3361_7.peg, 1037908.3.496_41.peg, kp1162281_RS18905, WP_002912994.1, kp1162281_RS07555, WP_017880179.1, 1037908.3.1161_38.peg, 1037908.3.4324_38.peg, 1037908.3.1463_40.peg, WP_002906125.1, kp1162281_RS20015, WP_004188117.1, kp1162281_RS08810, 1037908.3.2596.peg, 1037908.3.2792.peg, kp1162281_RS10075, kp1162281_RS00620, kp1162281_RS14435, kp1162281_RS01830, kp1162281_RS14430, WP_004179067.1, kp1162281_RS01825, kp1162281_RS14420, kp1162281_RS14425, 1037908.3.2793_29.peg, 1037908.3.2794_33.peg, 1037908.3.351_27.peg, 1037908.3.2799_21.peg, 1037908.3.2800_20.peg